C5-Branched dibasic acid metabolism - Klebsiella pneumoniae 32192
KEGG pathway kpne00660
Organism: Klebsiella pneumoniae 32192 (Prokaryotes > Bacteria > Enterobacteria > Klebsiella)
Derived from the reference map by orthology, which does not show that the pathway is active here.
Class: Metabolism > Carbohydrate metabolism

Isoleucine biosynthesis, pyruvate => 2-oxobutanoate (module M00535, partly present):
1) Pyruvate => (R)-2-Methylmalate. Reaction R07399. No gene is listed for this step.
2) (R)-2-Methylmalate <=> 2-Methylmaleate. (R)-2-Methylmalate <=> 2-Methylmaleate + H2O (R03896, EC 4.2.1.35). Catalysed by 3-isopropylmalate/(R)-2-methylmalate dehydratase large subunit: KU54_022515; 3-isopropylmalate/(R)-2-methylmalate dehydratase small subunit: leuD (KU54_022520).
3) 2-Methylmaleate <=> D-erythro-3-Methylmalate. 2-Methylmaleate + H2O <=> D-erythro-3-Methylmalate (R03898, EC 4.2.1.35). Catalysed by 3-isopropylmalate/(R)-2-methylmalate dehydratase large subunit: KU54_022515; 3-isopropylmalate/(R)-2-methylmalate dehydratase small subunit: leuD.
4) D-erythro-3-Methylmalate <=> 2-Oxobutanoate. 2-Oxobutanoate + CO2 + NADH + H+ <=> D-erythro-3-Methylmalate + NAD+ (R00994, EC 1.1.1.85). Catalysed by 3-isopropylmalate dehydrogenase: KU54_022510.

Further reactions:
  Pyruvate => Parapyruvate. Parapyruvate <=> 2 Pyruvate (R00008, EC 4.1.3.17). Catalysed by 4-hydroxy-4-methyl-2-oxoglutarate aldolase: KU54_000295.
  Pyruvate => (S)-2-Acetolactate. (S)-2-Acetolactate + CO2 <=> 2 Pyruvate (R00226, EC 2.2.1.6). Catalysed by acetolactate synthase I/II/III large subunit: KU54_005660, KU54_011140, KU54_004290, KU54_022490, KU54_000165, KU54_025785; acetolactate synthase I/III small subunit: ilvH (KU54_022485), KU54_000170; acetolactate synthase II small subunit: ilvM (KU54_025790).
  (S)-2-Acetolactate => (R)-Acetoin. (S)-2-Acetolactate <=> (R)-Acetoin + CO2 (R02948, EC 4.1.1.5). Catalysed by acetolactate decarboxylase: KU54_011145.
  Itaconate <=> Itaconyl-CoA. ATP + Itaconate + CoA <=> ADP + Orthophosphate + Itaconyl-CoA (R02404, EC 6.2.1.5). Catalysed by succinyl-CoA synthetase alpha subunit: KU54_018570; succinyl-CoA synthetase beta subunit: sucC (KU54_018575).
